One carbon pool by folate in Bacteroidales bacterium UBA1458
Subsystem of 1950410.0 (lanl/friendlyNets), a genome-scale metabolic model of Bacteroidales bacterium UBA1458. It holds 9 reactions and 9 genes.
The model file names no subsystems; reactions are grouped by the subsystem or pathway that their identifiers have in BiGG, VMH, KEGG or MetaCyc, so a group may be only a fragment of its pathway.

1. 5-methyltetrahydrofolate:NADP+ oxidoreductase, EC 1.5.1.20
   5-Methyltetrahydrofolate + NADP <-> 5-10-Methylenetetrahydrofolate + NADPH + H+  (cytosol)
   Genes: MDA3823444.1

2. 5,10-methylenetetrahydrofolate:NADP+ oxidoreductase, EC 1.5.1.5
   NADP + 5-10-Methylenetetrahydrofolate <-> 5-10-Methenyltetrahydrofolate + NADPH  (cytosol)
   Genes: MDA3822066.1

3. 5,10-Methenyltetrahydrofolate 5-hydrolase(decyclizing), EC 3.5.4.9
   H2O + 5-10-Methenyltetrahydrofolate <-> 10-Formyltetrahydrofolate + H+  (cytosol)
   Genes: MDA3822066.1

4. 5-Formiminotetrahydrofolate ammonia-lyase (cyclizing), EC 4.3.1.4
   NH3 + 5-10-Methenyltetrahydrofolate -> 5-Formiminotetrahydrofolate + 2 H+  (cytosol)
   Genes: MDA3821467.1

5. rxn03005, EC 2.1.2.2
   N-Formyl-GAR + 2 H+ + Tetrahydrofolate <-> GAR + H2O + 5-10-Methenyltetrahydrofolate  (cytosol)
   Genes: MDA3823298.1

6. S-Aminomethyldihydrolipoylprotein:(6S)-tetrahydrofolate aminomethyltransferase (ammonia-forming), EC 2.1.2.10
   H2O + 5-10-Methenyltetrahydrofolate <-> 5-Formyltetrahydrofolate + H+  (cytosol)
   Genes: MDA3821436.1 or MDA3824309.1 or MDA3821913.1

7. Dihydrofolate:NADP+ oxidoreductase, EC 1.5.1.3
   Folate + NADPH + H+ -> Dihydrofolate + NADP  (cytosol)

8. 5,6,7,8-Tetrahydrofolate:NADP+ oxidoreductase, EC 1.5.1.3
   NADPH + H+ + Dihydrofolate -> NADP + Tetrahydrofolate  (cytosol)

9. Formate:tetrahydrofolate ligase (ADP-forming), EC 6.3.4.3
   ATP + Formate + Tetrahydrofolate -> ADP + Phosphate + 10-Formyltetrahydrofolate  (cytosol)
   Genes: MDA3822050.1 or MDA3821852.1

Genes: MDA3823444.1, MDA3822066.1, MDA3821467.1, MDA3822050.1, MDA3821852.1, MDA3823298.1, MDA3821436.1, MDA3824309.1, MDA3821913.1